One subsystem of unknown_taxon_SEED_model (freiburgermsu/CommScores), a genome-scale metabolic model of an organism or community that the file does not name: 3 reactions and 9 genes.
The model file names no subsystems; reactions are grouped by the subsystem or pathway that their identifiers have in BiGG, VMH, KEGG or MetaCyc, so a group may be only a fragment of its pathway.

1. Sedoheptulose 1,7-bisphosphate D-glyceraldehyde-3-phosphate-lyase, EC 4.1.2.-, 4.1.2.13
   Sedoheptulose 1,7-bisphosphate <=> Glycerone-phosphate + D-Erythrose4-phosphate  (cytosol)
   Genes: (PR2_S17_assembly.RAST.CDS.1461 or PR2_S17_assembly.RAST.CDS.1461_mRNA) or (PR2_S17_assembly.RAST.CDS.3881 or PR2_S17_assembly.RAST.CDS.3881_mRNA)

2. D fructose 6 phosphate D erythrose 4 phosphate lyase adding phosphate acetyl phosphate forming, EC 4.1.2.22
   Phosphate + D-fructose-6-phosphate <=> H2O + Acetylphosphate + D-Erythrose4-phosphate  (cytosol)
   Genes: PR2_S17_assembly.RAST.CDS.4198

3. D Fructose 6 phosphate D glyceraldehyde 3 phosphate glycolaldehyde transferase, EC 2.2.1.1
   D-fructose-6-phosphate + Glyceraldehyde3-phosphate <=> D-Xylulose5-phosphate + D-Erythrose4-phosphate  (cytosol)
   Genes: PR2_S17_assembly.RAST.CDS.1455 or PR2_S17_assembly.RAST.CDS.1455_mRNA or PR2_S17_assembly.RAST.CDS.3889 or PR2_S17_assembly.RAST.CDS.3889_mRNA

Subsystem: Carbon fixation in photosynthetic organisms